SRR9220565.asm1 (Gibbons-Lab/2021_microbiome_course_data): TCA cycle
Organism: an organism or community that the file does not name
4 reactions and 7 genes.
The model file names no subsystems; reactions are grouped by the subsystem or pathway that their identifiers have in BiGG, VMH, KEGG or MetaCyc, so a group may be only a fragment of its pathway.

- Fumarate + Menaquinol 6 → Menaquinone 6 + Succinate in the cytosol. FRD5 (EC 1.3.99.1), encoded by k141_199_21.
- ATP + Bicarbonate + Pyruvate → ADP + H+ + Oxaloacetate + Phosphate in the cytosol. Pyruvate carboxylase (EC 6.4.1.1), encoded by k141_72_11 or k141_72_12.
- Dihydrolipoamide + NAD+ → H+ + Lipoamide + NADH in the cytosol. Pyruvate dehydrogenase (dihydrolipoamide dehydrogenase) reversible (EC 1.8.1.4), encoded by k141_10_130 or k141_152_6 or k141_43_24.
- 2-Oxoglutarate + H+ + Lipoamide ⇌ CO2 + S Succinyldihydrolipoamide in the cytosol. Oxoglutarate dehydrogenase (lipoamide) (EC 1.2.4.2), encoded by k141_73_24.

Genes: k141_73_24, k141_199_21, k141_72_11, k141_72_12, k141_10_130, k141_152_6, k141_43_24